One subsystem of blankName (saracardoso/Metabolic_Models), a genome-scale metabolic model of Homo sapiens: 4034 reactions and 586 genes (part 12 of 21).

- (7Z)-tetradecenoic acid [lysosome] → (7Z)-tetradecenoic acid [cytosol]. MAR09749, no gene assigned. Closed in the default model.
- (9E)-tetradecenoic acid [lysosome] → (9E)-tetradecenoic acid [cytosol]. MAR09750, no gene assigned. Closed in the default model.
- (9Z,12Z,15Z,18Z)-TTA [lysosome] → (9Z,12Z,15Z,18Z)-TTA [cytosol]. MAR09751, no gene assigned. Closed in the default model.
- (9Z,12Z,15Z,18Z,21Z)-TPA [lysosome] → (9Z,12Z,15Z,18Z,21Z)-TPA [cytosol]. MAR09752, no gene assigned. Closed in the default model.
- 10,13,16,19-docosatetraenoic acid [lysosome] → 10,13,16,19-docosatetraenoic acid [cytosol]. MAR09753, no gene assigned. Closed in the default model.
- 10,13,16-docosatriynoic acid [lysosome] → 10,13,16-docosatriynoic acid [cytosol]. MAR09754, no gene assigned. Closed in the default model.
- 12,15,18,21-tetracosatetraenoic acid [lysosome] → 12,15,18,21-tetracosatetraenoic acid [cytosol]. MAR09755, no gene assigned. Closed in the default model.
- 13,16,19-docosatrienoic acid [lysosome] → 13,16,19-docosatrienoic acid [cytosol]. MAR09756, no gene assigned. Closed in the default model.
- 7-palmitoleic acid [lysosome] → 7-palmitoleic acid [cytosol]. MAR09757, no gene assigned. Closed in the default model.
- 8,11-eicosadienoic acid [lysosome] → 8,11-eicosadienoic acid [cytosol]. MAR09758, no gene assigned. Closed in the default model.
- 9-eicosenoic acid [lysosome] → 9-eicosenoic acid [cytosol]. MAR09759, no gene assigned. Closed in the default model.
- 9-heptadecylenic acid [lysosome] → 9-heptadecylenic acid [cytosol]. MAR09760, no gene assigned. Closed in the default model.
- adrenic acid [lysosome] → adrenic acid [cytosol]. MAR09761, no gene assigned. Closed in the default model.
- arachidonate [lysosome] → arachidonate [cytosol]. MAR09762, no gene assigned. Closed in the default model.
- behenic acid [lysosome] → behenic acid [cytosol]. MAR09763, no gene assigned. Closed in the default model.
- cerotic acid [lysosome] → cerotic acid [cytosol]. MAR09764, no gene assigned. Closed in the default model.
- cis-cetoleic acid [lysosome] → cis-cetoleic acid [cytosol]. MAR09765, no gene assigned. Closed in the default model.
- cis-erucic acid [lysosome] → cis-erucic acid [cytosol]. MAR09766, no gene assigned. Closed in the default model.
- cis-gondoic acid [lysosome] → cis-gondoic acid [cytosol]. MAR09767, no gene assigned. Closed in the default model.
- cis-vaccenic acid [lysosome] → cis-vaccenic acid [cytosol]. MAR09768, no gene assigned. Closed in the default model.
- DHA [lysosome] → DHA [cytosol]. MAR09769, no gene assigned. Closed in the default model.
- dihomo-gamma-linolenate [lysosome] → dihomo-gamma-linolenate [cytosol]. MAR09770, no gene assigned. Closed in the default model.
- DPA [lysosome] → DPA [cytosol]. MAR09771, no gene assigned. Closed in the default model.
- eicosanoate [lysosome] → eicosanoate [cytosol]. MAR09772, no gene assigned. Closed in the default model.
- elaidate [lysosome] → elaidate [cytosol]. MAR09773, no gene assigned. Closed in the default model.
- EPA [lysosome] → EPA [cytosol]. MAR09774, no gene assigned. Closed in the default model.
- gamma-linolenate [lysosome] → gamma-linolenate [cytosol]. MAR09775, no gene assigned. Closed in the default model.
- henicosanoic acid [lysosome] → henicosanoic acid [cytosol]. MAR09776, no gene assigned. Closed in the default model.
- lauric acid [lysosome] → lauric acid [cytosol]. MAR09777, no gene assigned. Closed in the default model.
- lignocerate [lysosome] → lignocerate [cytosol]. MAR09778, no gene assigned. Closed in the default model.
- linoleate [lysosome] → linoleate [cytosol]. MAR09779, no gene assigned. Closed in the default model.
- linolenate [lysosome] → linolenate [cytosol]. MAR09780, no gene assigned. Closed in the default model.
- margaric acid [lysosome] → margaric acid [cytosol]. MAR09781, no gene assigned. Closed in the default model.
- mead acid [lysosome] → mead acid [cytosol]. MAR09782, no gene assigned. Closed in the default model.
- myristic acid [lysosome] → myristic acid [cytosol]. MAR09783, no gene assigned. Closed in the default model.
- nervonic acid [lysosome] → nervonic acid [cytosol]. MAR09784, no gene assigned. Closed in the default model.
- ATP [cytosol] + H2O [cytosol] + nervonic acid [cytosol] → ADP [cytosol] + H+ [cytosol] + nervonic acid [extracellular] + Pi [cytosol]. MAR00339, encoded by ABCA1. Closed in the default model.
- nervonic acid [extracellular] → nervonic acid [cytosol]. MAR00336, encoded by SLC27A6 or FABP3 or SLC27A1 or CD36 or SLC27A3 or FABP2 or FABP1 or FABP7 or FABP5 or SLC27A4 or FABP6 or FABP4 or FABP12 or FABP9.
- Na+ [extracellular] + nervonic acid [extracellular] → Na+ [cytosol] + nervonic acid [cytosol]. MAR08947 (EC 6.2.1.-), encoded by SLC27A6 or SLC27A1 or SLC27A3 or SLC27A4. Closed in the default model.
- ATP [cytosol] + H2O [cytosol] + nervonic acid [extracellular] → ADP [cytosol] + H+ [cytosol] + nervonic acid [cytosol] + Pi [cytosol]. Transport of 15-Tetracosenoate, Diffusion, encoded by SLC27A5 or SLC27A6 or SLC27A1 or SLC27A2 or SLC27A3 or SLC27A4. PMID 16868315, 17901542, 16357361, 17495600. Closed in the default model.
- nonadecylic acid [lysosome] → nonadecylic acid [cytosol]. MAR09785, no gene assigned. Closed in the default model.
- ATP [cytosol] + H2O [cytosol] + nonadecylic acid [cytosol] → ADP [cytosol] + H+ [cytosol] + nonadecylic acid [extracellular] + Pi [cytosol]. MAR00281, encoded by ABCA1. Closed in the default model.
- nonadecylic acid [extracellular] → nonadecylic acid [cytosol]. MAR00278, encoded by SLC27A6 or FABP3 or SLC27A1 or CD36 or SLC27A3 or FABP2 or FABP1 or FABP7 or FABP5 or SLC27A4 or FABP6 or FABP4 or FABP12 or FABP9.
- oleate [lysosome] → oleate [cytosol]. MAR09786, no gene assigned. Closed in the default model.
- ATP [cytosol] + H2O [cytosol] + oleate [cytosol] → ADP [cytosol] + H+ [cytosol] + oleate [extracellular] + Pi [cytosol]. MAR00265, encoded by ABCA1. PMID 16858612.
- oleate [extracellular] → oleate [cytosol]. MAR00262, encoded by SLC27A6 or FABP3 or SLC27A1 or CD36 or SLC27A3 or FABP2 or FABP1 or FABP7 or FABP5 or SLC27A4 or FABP6 or FABP4 or FABP12 or FABP9. PMID 12883891, 12856180, 11023036, 1554704, 18021224, 4553030, 793184, 8725559, 8781017, 12739169. Closed in the default model.
- Na+ [extracellular] + oleate [extracellular] → Na+ [cytosol] + oleate [cytosol]. MAR08940 (EC 6.2.1.-), encoded by SLC27A6 or SLC27A1 or SLC27A3 or SLC27A4. Closed in the default model.
- ATP [cytosol] + CoA [cytosol] + oleate [extracellular] → AMP [cytosol] + oleoyl-CoA [cytosol] + PPi [cytosol]. Uptake of Octadecenoate, encoded by SLC27A4. PMID 10518211, 20086080, 12856180, 26635907. Closed in the default model.
- oleoyl-CoA [cytosol] ⇌ oleoyl-CoA [peroxisome]. Fatty Acid Intracellular Transport, no gene assigned.
- oleoyl-CoA [cytosol] → oleoyl-CoA [mitochondria]. Postulated Transport Reaction (EC 2.3.1.86), no gene assigned. Closed in the default model.
- omega-3-arachidonic acid [lysosome] → omega-3-arachidonic acid [cytosol]. MAR09787, no gene assigned. Closed in the default model.
- ATP [cytosol] + H2O [cytosol] + omega-3-arachidonic acid [cytosol] → ADP [cytosol] + H+ [cytosol] + omega-3-arachidonic acid [extracellular] + Pi [cytosol]. MAR00359, encoded by ABCA1. Closed in the default model.
- omega-3-arachidonic acid [extracellular] → omega-3-arachidonic acid [cytosol]. MAR00356, encoded by SLC27A6 or FABP3 or SLC27A1 or CD36 or SLC27A3 or FABP2 or FABP1 or FABP7 or FABP5 or SLC27A4 or FABP6 or FABP4 or FABP12 or FABP9.
- palmitate [lysosome] → palmitate [cytosol]. MAR09788, no gene assigned. Closed in the default model.
- palmitolate [lysosome] → palmitolate [cytosol]. MAR09789, no gene assigned. Closed in the default model.
- pentadecylic acid [lysosome] → pentadecylic acid [cytosol]. MAR09790, no gene assigned. Closed in the default model.
- ATP [cytosol] + H2O [cytosol] + pentadecylic acid [cytosol] → ADP [cytosol] + H+ [cytosol] + pentadecylic acid [extracellular] + Pi [cytosol]. MAR00215, encoded by ABCA1. Closed in the default model.
- pentadecylic acid [extracellular] → pentadecylic acid [cytosol]. MAR00212, encoded by SLC27A6 or FABP3 or SLC27A1 or CD36 or SLC27A3 or FABP2 or FABP1 or FABP7 or FABP5 or SLC27A4 or FABP6 or FABP4 or FABP12 or FABP9.
- physeteric acid [lysosome] → physeteric acid [cytosol]. MAR09791, no gene assigned. Closed in the default model.
- ATP [cytosol] + H2O [cytosol] + physeteric acid [cytosol] → ADP [cytosol] + H+ [cytosol] + physeteric acid [extracellular] + Pi [cytosol]. MAR00211, encoded by ABCA1.
- physeteric acid [extracellular] → physeteric acid [cytosol]. MAR00208, encoded by SLC27A6 or FABP3 or SLC27A1 or CD36 or SLC27A3 or FABP2 or FABP1 or FABP7 or FABP5 or SLC27A4 or FABP6 or FABP4 or FABP12 or FABP9. Closed in the default model.
- stearate [lysosome] → stearate [cytosol]. MAR09792, no gene assigned. Closed in the default model.
- ATP [cytosol] + H2O [cytosol] + stearate [cytosol] → ADP [cytosol] + H+ [cytosol] + Pi [cytosol] + stearate [extracellular]. MAR00253, encoded by ABCA1. PMID 16858612.
- stearate [extracellular] → stearate [cytosol]. MAR00248, encoded by SLC27A6 or FABP3 or SLC27A1 or CD36 or SLC27A3 or FABP2 or FABP1 or FABP7 or FABP5 or SLC27A4 or FABP6 or FABP4 or FABP12 or FABP9. PMID 12883891, 12856180, 11023036, 1554704, 18021224, 4553030, 793184, 8725559, 8781017, 12739169. Closed in the default model.
- Na+ [extracellular] + stearate [extracellular] → Na+ [cytosol] + stearate [cytosol]. MAR08941 (EC 6.2.1.-), encoded by SLC27A6 or SLC27A1 or SLC27A3 or SLC27A4. Closed in the default model.
- ATP [cytosol] + CoA [cytosol] + stearate [extracellular] → AMP [cytosol] + PPi [cytosol] + stearoyl-CoA [cytosol]. Uptake of Octadecanoate (N-C18:0), no gene assigned. PMID 10518211, 20086080, 12856180, 26635907. Closed in the default model.
- stearoyl-CoA [cytosol] → stearoyl-CoA [peroxisome]. Fatty Acid Intracellular Transport (EC 2.4.99.7), no gene assigned. Closed in the default model.
- ATP [cytosol] + H2O [cytosol] + stearoyl-CoA [cytosol] → ADP [cytosol] + H+ [cytosol] + Pi [cytosol] + stearoyl-CoA [peroxisome]. Transport of Stearoyl Coenzyme A from Cytosol to Peroxisomes, encoded by ABCD1. Closed in the default model.
- stearidonic acid [lysosome] → stearidonic acid [cytosol]. MAR09793, encoded by SLC27A5. Closed in the default model.
- ATP [cytosol] + H2O [cytosol] + stearidonic acid [cytosol] → ADP [cytosol] + H+ [cytosol] + Pi [cytosol] + stearidonic acid [extracellular]. MAR00355, encoded by ABCA1. Closed in the default model.
- stearidonic acid [extracellular] → stearidonic acid [cytosol]. MAR00352, encoded by SLC27A6 or FABP3 or SLC27A1 or CD36 or SLC27A3 or FABP2 or FABP1 or FABP7 or FABP5 or SLC27A4 or FABP6 or FABP4 or FABP12 or FABP9.
- tricosanoic acid [lysosome] → tricosanoic acid [cytosol]. MAR09794, no gene assigned. Closed in the default model.
- ATP [cytosol] + H2O [cytosol] + tricosanoic acid [cytosol] → ADP [cytosol] + H+ [cytosol] + Pi [cytosol] + tricosanoic acid [extracellular]. MAR00329, encoded by ABCA1. Closed in the default model.
- tricosanoic acid [extracellular] → tricosanoic acid [cytosol]. MAR00326, encoded by SLC27A6 or FABP3 or SLC27A1 or CD36 or SLC27A3 or FABP2 or FABP1 or FABP7 or FABP5 or SLC27A4 or FABP6 or FABP4 or FABP12 or FABP9.
- tridecylic acid [lysosome] → tridecylic acid [cytosol]. MAR09795, no gene assigned. Closed in the default model.
- ATP [cytosol] + H2O [cytosol] + tridecylic acid [cytosol] → ADP [cytosol] + H+ [cytosol] + Pi [cytosol] + tridecylic acid [extracellular]. MAR00194, encoded by ABCA1. Closed in the default model.
- tridecylic acid [extracellular] → tridecylic acid [cytosol]. MAR00191, encoded by SLC27A6 or FABP3 or SLC27A1 or CD36 or SLC27A3 or FABP2 or FABP1 or FABP7 or FABP5 or SLC27A4 or FABP6 or FABP4 or FABP12 or FABP9.
- ximenic acid [lysosome] → ximenic acid [cytosol]. MAR09796, no gene assigned. Closed in the default model.
- ATP [cytosol] + H2O [cytosol] + ximenic acid [cytosol] → ADP [cytosol] + H+ [cytosol] + Pi [cytosol] + ximenic acid [extracellular]. MAR00347, encoded by ABCA1. Closed in the default model.
- ximenic acid [extracellular] → ximenic acid [cytosol]. MAR00344, encoded by SLC27A6 or FABP3 or SLC27A1 or CD36 or SLC27A3 or FABP2 or FABP1 or FABP7 or FABP5 or SLC27A4 or FABP6 or FABP4 or FABP12 or FABP9.
- ceramide pool [cytosol] → ceramide pool [Golgi apparatus]. MAR00731, encoded by CERT1.
- CoA [cytosol] → CoA [Golgi apparatus]. MAR00732, no gene assigned. Closed in the default model.
- UDP-galactose [cytosol] + UMP [Golgi apparatus] ⇌ UDP-galactose [Golgi apparatus] + UMP [cytosol]. MAR00918, encoded by SLC35A3 or SLC35D2 or SLC35B4 or SLC35D2-HSD17B3.
- UMP [cytosol] → UMP [lysosome]. MAR07715, no gene assigned. Closed in the default model.
- UDP-glucuronate [cytosol] + UMP [Golgi apparatus] ⇌ UDP-glucuronate [Golgi apparatus] + UMP [cytosol]. MAR07204, no gene assigned.
- UDP-N-acetyl-D-galactosamine [cytosol] + UMP [Golgi apparatus] ⇌ UDP-N-acetyl-D-galactosamine [Golgi apparatus] + UMP [cytosol]. MAR07433, encoded by SLC35A2.
- UDP-N-acetylglucosamine [cytosol] + UMP [Golgi apparatus] ⇌ UDP-N-acetylglucosamine [Golgi apparatus] + UMP [cytosol]. MAR07434, encoded by SLC35D2 or SLC35D2-HSD17B3.
- UDP-glucose [cytosol] + UMP [endoplasmic reticulum] ⇌ UDP-glucose [endoplasmic reticulum] + UMP [cytosol]. MAR04879, no gene assigned. PMID 9759482.
- UDP-glucuronate [cytosol] + UMP [endoplasmic reticulum] ⇌ UDP-glucuronate [endoplasmic reticulum] + UMP [cytosol]. MAR04880, encoded by SLC35D1. PMID 9759482.
- UMP [cytosol] → UMP [endoplasmic reticulum]. MAR08859, no gene assigned. Closed in the default model.
- UDP-N-acetylglucosamine [cytosol] + UMP [endoplasmic reticulum] → UDP-N-acetylglucosamine [endoplasmic reticulum] + UMP [cytosol]. MAR04881, encoded by SLC35D2 or SLC35D2-HSD17B3. PMID 12759756, 17466261, 9759482.
- UDP-galactose [cytosol] + UMP [endoplasmic reticulum] → UDP-galactose [endoplasmic reticulum] + UMP [cytosol]. MAR06385, encoded by SLC35A2. PMID 12759756.
- H2O [cytosol] ⇌ H2O [Golgi apparatus]. MAR04892, no gene assigned.
- disialyl-T antigen [Golgi apparatus] → disialyl-T antigen [cytosol]. MAR04955, no gene assigned. Closed in the default model.
- disialyl-T antigen [cytosol] → disialyl-T antigen [extracellular]. MAR07173, no gene assigned. Closed in the default model.
- Xyl-L-Ser-[protein] [endoplasmic reticulum] → Xyl-L-Ser-[protein] [Golgi apparatus]. MAR07201, no gene assigned.
- [protein]-L-serine [cytosol] → [protein]-L-serine [Golgi apparatus]. MAR07431, no gene assigned. Closed in the default model.
- sialyl-Tn antigen [Golgi apparatus] → sialyl-Tn antigen [cytosol]. MAR07437, no gene assigned. Closed in the default model.
- sialyl-Tn antigen [cytosol] → sialyl-Tn antigen [extracellular]. MAR07184, no gene assigned. Closed in the default model.
- CMP [Golgi apparatus] + CMP-N-acetylneuraminate [cytosol] ⇌ CMP [cytosol] + CMP-N-acetylneuraminate [Golgi apparatus]. MAR07693, encoded by SLC35A1.
- PAPS [cytosol] ⇌ PAPS [Golgi apparatus]. MAR07740, encoded by SLC35B2.
- GDP [cytosol] + H+ [cytosol] ⇌ GDP [Golgi apparatus] + H+ [Golgi apparatus]. MAR07743, encoded by KPNA6 or XPO7 or XPO6.
- H+ [cytosol] ⇌ H+ [Golgi apparatus]. MAR07793, no gene assigned.
- cGMP [cytosol] → cGMP [Golgi apparatus]. MAR08084, no gene assigned. Closed in the default model.
- cAMP [cytosol] → cAMP [Golgi apparatus]. MAR08086, no gene assigned. Closed in the default model.
- gal-glcnac-gal-globoside [cytosol] → gal-glcnac-gal-globoside [Golgi apparatus]. MAR08153, no gene assigned. Closed in the default model.
- sialyl(1,3)-sialyl(2,6)-galactosylgloboside [cytosol] → sialyl(1,3)-sialyl(2,6)-galactosylgloboside [Golgi apparatus]. MAR08157, no gene assigned. Closed in the default model.
- sialyl(2,3)-sialyl(2,6)-galactosylgloboside [cytosol] → sialyl(2,3)-sialyl(2,6)-galactosylgloboside [Golgi apparatus]. MAR08160, no gene assigned. Closed in the default model.
- disialylgalactosylgloboside [cytosol] → disialylgalactosylgloboside [Golgi apparatus]. MAR08163, no gene assigned. Closed in the default model.
- beta-GalNAc-globoside [cytosol] → beta-GalNAc-globoside [Golgi apparatus]. MAR08195, no gene assigned. Closed in the default model.
- alpha-GalNAc-globoside [cytosol] ⇌ alpha-GalNAc-globoside [Golgi apparatus]. MAR08199, no gene assigned.
- D-galactosyl-N-acylsphingosine [cytosol] ⇌ D-galactosyl-N-acylsphingosine [Golgi apparatus]. MAR08205, no gene assigned.
- sulfatide galactocerebroside [cytosol] ⇌ sulfatide galactocerebroside [Golgi apparatus]. MAR08207, no gene assigned.
- digalactosylceramidesulfate [cytosol] ⇌ digalactosylceramidesulfate [Golgi apparatus]. MAR08213, no gene assigned.
- digalactosylceramide [cytosol] ⇌ digalactosylceramide [Golgi apparatus]. MAR08215, no gene assigned.
- fucosyl-galactosylgloboside [cytosol] → fucosyl-galactosylgloboside [Golgi apparatus]. MAR08222, no gene assigned. Closed in the default model.
- 9-O-acetylated-GD3 [cytosol] → 9-O-acetylated-GD3 [Golgi apparatus]. MAR08230, no gene assigned. Closed in the default model.
- 9-O-acetylated-GT3 [cytosol] → 9-O-acetylated-GT3 [Golgi apparatus]. MAR08232, no gene assigned. Closed in the default model.
- SM pool [cytosol] ⇌ SM pool [Golgi apparatus]. MAR08241, no gene assigned.
- SM pool [Golgi apparatus] → SM pool [extracellular]. Vesicle Transport of Sphingomyelin from Golgi to Extracellular, no gene assigned. Closed in the default model.
- ATP [lysosome] + H2O [lysosome] + SM pool [extracellular] → ADP [lysosome] + H+ [lysosome] + Pi [lysosome] + SM pool [lysosome]. Endocytosis of Sphingomyelin, no gene assigned. Closed in the default model.
- galgalgalthcrm heparan sulfate [cytosol] → galgalgalthcrm heparan sulfate [Golgi apparatus]. MAR08252, no gene assigned. Closed in the default model.
- fucacgalfucgalacglcgalgluside heparan sulfate [cytosol] → fucacgalfucgalacglcgalgluside heparan sulfate [Golgi apparatus]. MAR08265, no gene assigned. Closed in the default model.
- fucgalfucgalacglcgalgluside heparan sulfate [cytosol] → fucgalfucgalacglcgalgluside heparan sulfate [Golgi apparatus]. MAR08269, no gene assigned. Closed in the default model.
- glycolipid [cytosol] → glycolipid [Golgi apparatus]. MAR08272, no gene assigned. Closed in the default model.
- galfuc12gal14acglcgalgluside heparan sulfate [cytosol] → galfuc12gal14acglcgalgluside heparan sulfate [Golgi apparatus]. MAR08282, no gene assigned. Closed in the default model.
- type III A glycolipid [cytosol] → type III A glycolipid [Golgi apparatus]. MAR08289, no gene assigned. Closed in the default model.
- type IIIAb [cytosol] → type IIIAb [Golgi apparatus]. MAR08296, no gene assigned. Closed in the default model.
- galfucgalacglcgal14acglcgalgluside heparan sulfate [cytosol] → galfucgalacglcgal14acglcgalgluside heparan sulfate [Golgi apparatus]. MAR08299, no gene assigned. Closed in the default model.
- galfucgalacglcgal14acglcgalgluside heparan sulfate [Golgi apparatus] → G00083 [cytosol]. Blood Group Intracellular Transport (EC 3.2.1.23), no gene assigned. Closed in the default model.
- G00083 [cytosol] → G00083 [extracellular]. MAR09646, no gene assigned. Closed in the default model.
- galgalfucfucgalacglcgalacglcgal14acglcgalgluside heparan sulfate [cytosol] → galgalfucfucgalacglcgalacglcgal14acglcgalgluside heparan sulfate [Golgi apparatus]. MAR08303, no gene assigned. Closed in the default model.
- fucfucfucgalacglc13galacglcgal14acglcgalgluside heparan sulfate [cytosol] ⇌ fucfucfucgalacglc13galacglcgal14acglcgalgluside heparan sulfate [Golgi apparatus]. MAR08310, no gene assigned.
- fucfuc132galacglcgal14acglcgalgluside heparan sulfate [cytosol] → fucfuc132galacglcgal14acglcgalgluside heparan sulfate [Golgi apparatus]. MAR08312, no gene assigned. Closed in the default model.
- fucfucfucgalacglcgal14acglcgalgluside heparan sulfate [cytosol] → fucfucfucgalacglcgal14acglcgalgluside heparan sulfate [Golgi apparatus]. MAR08314, no gene assigned. Closed in the default model.
- IV3Neu5Ac,III4Fuc-Lc4Cer [cytosol] → IV3Neu5Ac,III4Fuc-Lc4Cer [Golgi apparatus]. MAR08320, no gene assigned. Closed in the default model.
- lacto-N-fucopentaosyl-III-ceramide [cytosol] → lacto-N-fucopentaosyl-III-ceramide [Golgi apparatus]. MAR08323, no gene assigned. Closed in the default model.
- 3,8-LD1 [cytosol] → 3,8-LD1 [Golgi apparatus]. MAR08328, no gene assigned. Closed in the default model.
- III3Fuc-nLc6Cer [cytosol] → III3Fuc-nLc6Cer [Golgi apparatus]. MAR08335, no gene assigned. Closed in the default model.
- VI3NeuAc-nLc6Cer [cytosol] → VI3NeuAc-nLc6Cer [Golgi apparatus]. MAR08338, no gene assigned. Closed in the default model.
- PAP [Golgi apparatus] → PAP [cytosol]. MAR08793, no gene assigned.
- Pi [Golgi apparatus] → Pi [cytosol]. MAR08834, no gene assigned.
- IV3NeuAc,III3Fuc-nLc4Cer [cytosol] → IV3NeuAc,III3Fuc-nLc4Cer [Golgi apparatus]. MAR08874, no gene assigned. Closed in the default model.
- GD1beta [cytosol] → GD1beta [Golgi apparatus]. MAR08880, no gene assigned. Closed in the default model.
- GD1c [cytosol] ⇌ GD1c [Golgi apparatus]. MAR08882, no gene assigned.
- GP1calpha [cytosol] ⇌ GP1calpha [Golgi apparatus]. MAR08895, no gene assigned.
- GP1c [cytosol] → GP1c [Golgi apparatus]. MAR08897, no gene assigned. Closed in the default model.
- GQ1balpha [cytosol] ⇌ GQ1balpha [Golgi apparatus]. MAR08900, no gene assigned.
- GQ1b [cytosol] → GQ1b [Golgi apparatus]. MAR08902, no gene assigned. Closed in the default model.
- GT1a [cytosol] → GT1a [Golgi apparatus]. MAR08904, no gene assigned. Closed in the default model.
- mannose [Golgi apparatus] → mannose [cytosol]. MAR08920, no gene assigned.
- AMP [Golgi apparatus] → AMP [cytosol]. MAR09665, no gene assigned. Closed in the default model.
- phosphatidate-LD-PC pool [Golgi apparatus] → phosphatidate-LD-PC pool [cytosol]. MAR09666, no gene assigned. Closed in the default model.
- phosphatidate-LD-PC pool [cytosol] → phosphatidate-LD-PC pool [mitochondria]. phosphatidate-LD-PC pool transport(Cytosol to Mitochondria), no gene assigned. Closed in the default model.
- n5m2masn [Golgi apparatus] ⇌ n5m2masn [cytosol]. MAR09667, no gene assigned.
- n5m2masn [cytosol] ⇌ n5m2masn [extracellular]. MAR09648, no gene assigned.
- glcnac-alpha-1,4-core 2 [Golgi apparatus] → glcnac-alpha-1,4-core 2 [cytosol]. MAR09668, no gene assigned. Closed in the default model.
- glcnac-alpha-1,4-core 2 [cytosol] → glcnac-alpha-1,4-core 2 [extracellular]. MAR09655, no gene assigned. Closed in the default model.
- core 5 [Golgi apparatus] → core 5 [cytosol]. MAR09669, no gene assigned. Closed in the default model.
- core 5 [cytosol] → core 5 [extracellular]. MAR09660, no gene assigned. Closed in the default model.
- core 7 [Golgi apparatus] → core 7 [cytosol]. MAR09670, no gene assigned. Closed in the default model.
- core 7 [cytosol] → core 7 [extracellular]. MAR09661, no gene assigned. Closed in the default model.
- core 8 [Golgi apparatus] → core 8 [cytosol]. MAR09671, no gene assigned. Closed in the default model.
- core 8 [cytosol] → core 8 [extracellular]. MAR09662, no gene assigned. Closed in the default model.
- G00032 [Golgi apparatus] → G00032 [extracellular]. MAR07182, no gene assigned.
- G00022 [Golgi apparatus] → G00022 [extracellular]. MAR07330, no gene assigned.
- (alpha-D-mannosyl)8-beta-D-mannosyl-diacetylchitobiosyl-L-asparagine (protein) [endoplasmic reticulum] → (alpha-D-mannosyl)8-beta-D-mannosyl-diacetylchitobiosyl-L-asparagine (protein) [Golgi apparatus]. MAR07307, no gene assigned. Closed in the default model.
- 5beta-cholestan-3alpha,7alpha,12alpha-triol [cytosol] → 5beta-cholestan-3alpha,7alpha,12alpha-triol [endoplasmic reticulum]. MAR01809, no gene assigned. Closed in the default model.
- ceramide pool [cytosol] ⇌ ceramide pool [endoplasmic reticulum]. MAR00730, encoded by VAPA or CERT1 or VAPB or CSNK1G2 or PPM1L or PRKD1. PMID 10856719.
- glucosylceramide pool [cytosol] → glucosylceramide pool [endoplasmic reticulum]. MAR00768, encoded by CERT1. PMID 10856719.
- SM pool [cytosol] → SM pool [endoplasmic reticulum]. MAR00771, no gene assigned. Closed in the default model.
- 5(S)-HETE [cytosol] → 5(S)-HETE [endoplasmic reticulum]. MAR00966, no gene assigned. Closed in the default model.
- 5-oxo-6-trans-LTB4 [cytosol] ⇌ 5-oxo-6-trans-LTB4 [endoplasmic reticulum]. MAR01143, no gene assigned.
- 5-oxo-(6E)-12-epi-LTB4 [cytosol] ⇌ 5-oxo-(6E)-12-epi-LTB4 [endoplasmic reticulum]. MAR01189, no gene assigned.
- 10,11-dihydro-20-trihydroxy-LTB4 [endoplasmic reticulum] → 10,11-dihydro-20-trihydroxy-LTB4 [cytosol]. MAR01240, no gene assigned. Closed in the default model.
- 20-CoA-20-oxo-LTB4 [cytosol] → 20-CoA-20-oxo-LTB4 [endoplasmic reticulum]. MAR01252, no gene assigned. Closed in the default model.
- 10,11-dihydro-LTB4-CoA [cytosol] → 10,11-dihydro-LTB4-CoA [endoplasmic reticulum]. MAR01269, no gene assigned. Closed in the default model.
- 2 H+ [cytosol] + prostaglandin G1 [cytosol] → H2O [endoplasmic reticulum] + prostaglandin H1 [cytosol]. MAR01392 (EC 1.14.99.1), encoded by PTGS2 or PTGS1. Closed in the default model.
- pregnenolone [cytosol] → pregnenolone [endoplasmic reticulum]. MAR01937, no gene assigned. Closed in the default model.
- cortisol [cytosol] ⇌ cortisol [endoplasmic reticulum]. MAR01998, no gene assigned.
- estrone [cytosol] ⇌ estrone [endoplasmic reticulum]. MAR02039, no gene assigned.
- estrone-2,3-quinone [cytosol] → estrone-2,3-quinone [endoplasmic reticulum]. MAR02066, no gene assigned. Closed in the default model.
- estrone-3,4-quinone [cytosol] → estrone-3,4-quinone [endoplasmic reticulum]. MAR02081, no gene assigned. Closed in the default model.
- 17beta-estradiol-3,4-quinone [cytosol] → 17beta-estradiol-3,4-quinone [endoplasmic reticulum]. MAR02092, no gene assigned. Closed in the default model.
- 17beta-estradiol-2,3-quinone [cytosol] → 17beta-estradiol-2,3-quinone [endoplasmic reticulum]. MAR02103, no gene assigned. Closed in the default model.
- leukotriene B5 [cytosol] ⇌ leukotriene B5 [endoplasmic reticulum]. MAR02554, no gene assigned.
- 6-phospho-D-gluconate [cytosol] ⇌ 6-phospho-D-gluconate [endoplasmic reticulum]. MAR03953, no gene assigned.
- AMP [cytosol] + ATP [endoplasmic reticulum] ⇌ AMP [endoplasmic reticulum] + ATP [cytosol]. MAR04846, no gene assigned. PMID 14598172, 18406340, 9759482.
- glucose-6-phosphate [cytosol] → glucose-6-phosphate [endoplasmic reticulum]. MAR04856, encoded by GPI or SLC37A4. PMID 11879177, 12062448. Closed in the default model.
- ribose-5-phosphate [cytosol] ⇌ ribose-5-phosphate [endoplasmic reticulum]. MAR04876, no gene assigned.
- ribulose-5-phosphate [cytosol] ⇌ ribulose-5-phosphate [endoplasmic reticulum]. MAR04877, no gene assigned. PMID 16756494.
- UDP-glucose [cytosol] → UDP-glucose [endoplasmic reticulum]. MAR04878, no gene assigned. PMID 7050120. Closed in the default model.
- H2O [cytosol] → H2O [endoplasmic reticulum]. MAR04883, no gene assigned. PMID 3888072, 4684694. Closed in the default model.
- O2 [cytosol] ⇌ O2 [endoplasmic reticulum]. MAR04894, no gene assigned.
- ADP [endoplasmic reticulum] + ATP [cytosol] → ADP [cytosol] + ATP [endoplasmic reticulum]. MAR04906, encoded by NME1-NME2 or NME3 or NME4 or NME5 or NME7 or AK9 or NME6 or NME1 or NME2. PMID 1459, 18406340, 8132483, 14598172.
- CoA [cytosol] ⇌ CoA [endoplasmic reticulum]. MAR04913, no gene assigned. PMID 14598172.
- CO2 [cytosol] ⇌ CO2 [endoplasmic reticulum]. MAR04917, no gene assigned. PMID 3888072, 911815.
- CMP [cytosol] ⇌ CMP [endoplasmic reticulum]. MAR04941, no gene assigned. PMID 7325681.
- N-acetyl-D-mannosamine [endoplasmic reticulum] → N-acetyl-D-mannosamine [extracellular]. MAR05012, no gene assigned.
- apoA1 [cytosol] → apoA1 [endoplasmic reticulum]. MAR05205, no gene assigned. PMID 12006608. Closed in the default model.
- VLDL [endoplasmic reticulum] → VLDL [extracellular]. MAR05245, no gene assigned. Closed in the default model.
- VLDL → 10385 TAG-VLDL pool + VLDL remnant in the extracellular. MAR00006 (EC 3.1.1.34, 3.1.1.23), encoded by MGLL or ABHD12 or SDC1 or HSPG2 or ABHD6 or LPL or GPIHBP1. Closed in the default model.
- H2O + TAG-VLDL pool → 1,2-diacylglycerol-VLDL pool + fatty acid-VLDL pool in the extracellular. MAR00007 (EC 3.1.1.34), encoded by LPL. Closed in the default model.
- 1,2-diacylglycerol-VLDL pool + H2O → 1-acylglycerol-VLDL pool + fatty acid-VLDL pool in the extracellular. MAR00008 (EC 3.1.1.34), encoded by LPL. Closed in the default model.
- 1-acylglycerol-VLDL pool [extracellular] → 1-acylglycerol-VLDL pool [cytosol]. MAR00009, no gene assigned.
- TAG-VLDL pool [extracellular] → TAG-VLDL pool [cytosol]. Triacylglycerol Transport (EC 3.1.6.2), no gene assigned. Closed in the default model.
- TAG-VLDL pool [cytosol] → TAG-VLDL pool [extracellular]. Export of Triglyceride, no gene assigned. Closed in the default model.
- TAG-VLDL pool [cytosol] → TAG-VLDL pool [endoplasmic reticulum]. TAG-VLDL pool transport (Cytosol to Endoplasmic reticulum), no gene assigned. Closed in the default model.
- VLDL remnant [extracellular] → VLDL remnant [lysosome]. MAR05241, encoded by LDLR.
- H+ [cytosol] + Pi [cytosol] ⇌ H+ [endoplasmic reticulum] + Pi [endoplasmic reticulum]. MAR05342, encoded by SLC17A7 or SLC17A3. PMID 8691743.
- PPi [cytosol] ⇌ PPi [endoplasmic reticulum]. MAR05347, no gene assigned. PMID 3031070, 6253473.
- CDP-choline [cytosol] → CDP-choline [endoplasmic reticulum]. MAR05354, no gene assigned. Closed in the default model.
- glucose-6-phosphate [cytosol] + Pi [endoplasmic reticulum] → glucose-6-phosphate [endoplasmic reticulum] + Pi [cytosol]. MAR06386, encoded by SLC37A4. PMID 12811562.
- Na+ [cytosol] + Pi [cytosol] → Na+ [endoplasmic reticulum] + Pi [endoplasmic reticulum]. MAR06387, no gene assigned. PMID 17466261. Closed in the default model.
- Pi [endoplasmic reticulum] + PPi [cytosol] → Pi [cytosol] + PPi [endoplasmic reticulum]. MAR06388, no gene assigned. PMID 8691743. Closed in the default model.
- alpha-tocotrienol [cytosol] → alpha-tocotrienol [endoplasmic reticulum]. MAR06425, no gene assigned. Closed in the default model.
- 13-carboxy-alpha-tocotrienol [endoplasmic reticulum] → 13-carboxy-alpha-tocotrienol [cytosol]. MAR06430, no gene assigned. Closed in the default model.
- 13-carboxy-alpha-tocotrienol [cytosol] → 13-carboxy-alpha-tocotrienol [mitochondria]. MAR06431, no gene assigned.
- 13-carboxy-gamma-tocotrienol [endoplasmic reticulum] → 13-carboxy-gamma-tocotrienol [cytosol]. MAR06445, no gene assigned. Closed in the default model.
- 13-carboxy-gamma-tocotrienol [cytosol] → 13-carboxy-gamma-tocotrienol [mitochondria]. MAR06446, no gene assigned. Closed in the default model.
- gamma-tocopherol [cytosol] → gamma-tocopherol [endoplasmic reticulum]. MAR06463, no gene assigned. Closed in the default model.
- 13-carboxy-gamma-tocopherol [cytosol] → 13-carboxy-gamma-tocopherol [endoplasmic reticulum]. MAR06468, no gene assigned. Closed in the default model.
- alpha-tocopherol [cytosol] → alpha-tocopherol [endoplasmic reticulum]. MAR06475, no gene assigned. Closed in the default model.
- 13-carboxy-alpha-tocopherol [endoplasmic reticulum] → 13-carboxy-alpha-tocopherol [cytosol]. MAR06480, no gene assigned. Closed in the default model.
- 13-carboxy-alpha-tocopherol [cytosol] → 13-carboxy-alpha-tocopherol [mitochondria]. MAR06481, no gene assigned.
- dolichyl-phosphate [endoplasmic reticulum] → dolichyl-phosphate [cytosol]. MAR07257, no gene assigned.
- dolichol [cytosol] → dolichol [endoplasmic reticulum]. MAR07262, no gene assigned. Closed in the default model.
- dolichyl-phosphate-D-mannose [cytosol] → dolichyl-phosphate-D-mannose [endoplasmic reticulum]. MAR07272, no gene assigned.
- G00006 [cytosol] → G00006 [endoplasmic reticulum]. MAR07273, no gene assigned.
- SAM [cytosol] → SAM [endoplasmic reticulum]. MAR07766, no gene assigned. Closed in the default model.
- SAH [cytosol] → SAH [endoplasmic reticulum]. MAR07768, no gene assigned. Closed in the default model.
- NAD+ [endoplasmic reticulum] → NAD+ [cytosol]. MAR07772, no gene assigned. Closed in the default model.
- NADH [cytosol] → NADH [endoplasmic reticulum]. MAR07776, no gene assigned. Closed in the default model.
- NADP+ [endoplasmic reticulum] → NADP+ [cytosol]. MAR07778, no gene assigned. Closed in the default model.
- NADPH [cytosol] → NADPH [endoplasmic reticulum]. MAR07780, no gene assigned. Closed in the default model.
- FADH2 [cytosol] → FADH2 [endoplasmic reticulum]. MAR07789, no gene assigned.
- FAD [endoplasmic reticulum] → FAD [cytosol]. MAR07791, no gene assigned.
- 11-deoxycortisol [cytosol] ⇌ 11-deoxycortisol [endoplasmic reticulum]. MAR07929, no gene assigned.
- 11-deoxycorticosterone [cytosol] → 11-deoxycorticosterone [endoplasmic reticulum]. MAR07933, no gene assigned. Closed in the default model.
- pregnenolone sulfate [cytosol] → pregnenolone sulfate [endoplasmic reticulum]. MAR07947, no gene assigned. Closed in the default model.
- dehydroepiandrosterone [cytosol] → dehydroepiandrosterone [endoplasmic reticulum]. MAR07953, no gene assigned. Closed in the default model.
- testosterone [cytosol] ⇌ testosterone [endoplasmic reticulum]. MAR07956, no gene assigned.
- 6beta-hydroxytestosterone [cytosol] → 6beta-hydroxytestosterone [endoplasmic reticulum]. MAR07960, no gene assigned. Closed in the default model.
- estrone-glucuronide [cytosol] → estrone-glucuronide [endoplasmic reticulum]. MAR07963, no gene assigned. Closed in the default model.
- androsterone-glucuronide [cytosol] ⇌ androsterone-glucuronide [endoplasmic reticulum]. MAR07966, no gene assigned.
- estradiol-17beta [cytosol] ⇌ estradiol-17beta [endoplasmic reticulum]. MAR07969, no gene assigned.
- etiocholan-3alpha-ol-17-one 3-glucuronide [cytosol] ⇌ etiocholan-3alpha-ol-17-one 3-glucuronide [endoplasmic reticulum]. MAR07981, no gene assigned.
- estriol [cytosol] ⇌ estriol [endoplasmic reticulum]. MAR07983, no gene assigned.
- 16-glucuronide-estriol [cytosol] ⇌ 16-glucuronide-estriol [endoplasmic reticulum]. MAR07985, no gene assigned.
- 5-alpha-dihydrotestosterone [cytosol] ⇌ 5-alpha-dihydrotestosterone [endoplasmic reticulum]. MAR07988, no gene assigned.
- 5alpha-dihydrotestosterone-glucuronide [cytosol] ⇌ 5alpha-dihydrotestosterone-glucuronide [endoplasmic reticulum]. MAR07989, no gene assigned.
- N6,N6,N6-trimethyl-L-lysine [endoplasmic reticulum] → N6,N6,N6-trimethyl-L-lysine [cytosol]. MAR08030, no gene assigned.
- N6,N6,N6-trimethyl-L-lysine [cytosol] ⇌ N6,N6,N6-trimethyl-L-lysine [extracellular]. Transport of N6, N6, N6-Trimethyl-L-Lysine, Diffusion, no gene assigned.
- ebastine [cytosol] → ebastine [endoplasmic reticulum]. MAR08058, no gene assigned. Closed in the default model.
- hydroxylated-ebastine [cytosol] → hydroxylated-ebastine [endoplasmic reticulum]. MAR08060, no gene assigned. Closed in the default model.
- sphingosine-1-phosphate [cytosol] ⇌ sphingosine-1-phosphate [endoplasmic reticulum]. MAR08234, no gene assigned.
- sphingosine [cytosol] → sphingosine [endoplasmic reticulum]. MAR08236, no gene assigned. Closed in the default model.
- sphinganine-1-phosphate [cytosol] → sphinganine-1-phosphate [endoplasmic reticulum]. MAR08239, no gene assigned. Closed in the default model.
- L-gulono-1,4-lactone [cytosol] → L-gulono-1,4-lactone [endoplasmic reticulum]. MAR08347, no gene assigned. Closed in the default model.
- D-glucurono-6,3-lactone [cytosol] → D-glucurono-6,3-lactone [endoplasmic reticulum]. MAR08350, no gene assigned. Closed in the default model.
- L-gulonate [endoplasmic reticulum] → L-gulonate [cytosol]. MAR08351, no gene assigned.
- acetaldehyde [cytosol] ⇌ acetaldehyde [endoplasmic reticulum]. MAR08358, no gene assigned.
- glucosaminyl-acylphosphatidylinositol [cytosol] → glucosaminyl-acylphosphatidylinositol [endoplasmic reticulum]. MAR08382, no gene assigned.
- androsterone [cytosol] ⇌ androsterone [endoplasmic reticulum]. MAR08594, no gene assigned.
- retinoyl-glucuronide [endoplasmic reticulum] → retinoyl-glucuronide [cytosol]. MAR08715, no gene assigned.
- retinoyl-glucuronide [cytosol] → retinoyl-glucuronide [extracellular]. MAR08714, no gene assigned.
- 13-cis-retinoate [cytosol] → 13-cis-retinoate [endoplasmic reticulum]. MAR08716, no gene assigned.
- 13-cis-retinoyl-glucuronide [endoplasmic reticulum] → 13-cis-retinoyl-glucuronide [cytosol]. MAR08719, no gene assigned. Closed in the default model.
- 13-cis-retinoyl-glucuronide [cytosol] → 13-cis-retinoyl-glucuronide [extracellular]. MAR08718, no gene assigned.
- testosterone glucuronide [cytosol] ⇌ testosterone glucuronide [endoplasmic reticulum]. MAR08851, no gene assigned.
- thromboxane A2 [cytosol] ⇌ thromboxane A2 [endoplasmic reticulum]. MAR08855, no gene assigned.
- 4-hydroxy-17beta-estradiol [cytosol] → 4-hydroxy-17beta-estradiol [endoplasmic reticulum]. MAR08906, no gene assigned. Closed in the default model.
- mannose [endoplasmic reticulum] → mannose [cytosol]. MAR08919, no gene assigned.
- 1,2-diacylglycerol-LD-PE pool [endoplasmic reticulum] → 1,2-diacylglycerol-LD-PE pool [cytosol]. MAR09625, no gene assigned.
- sulfate [endoplasmic reticulum] → sulfate [cytosol]. MAR09626, no gene assigned. Closed in the default model.
- LacCer pool [endoplasmic reticulum] ⇌ LacCer pool [cytosol]. MAR09627, no gene assigned.
- LacCer pool [cytosol] → LacCer pool [extracellular]. MAR09640, no gene assigned. Closed in the default model.
- LacCer pool [cytosol] ⇌ LacCer pool [lysosome]. MAR08202, no gene assigned.
- LacCer pool [cytosol] ⇌ LacCer pool [Golgi apparatus]. MAR08145, no gene assigned.
- GSSG [endoplasmic reticulum] ⇌ GSSG [cytosol]. MAR09628, no gene assigned.
- ATP [cytosol] + GSSG [cytosol] + H2O [cytosol] → ADP [cytosol] + GSSG [extracellular] + H+ [cytosol] + Pi [cytosol]. Oxidized Glutathione Irreversible Active Transport (Rbc), no gene assigned. PMID 21749716. Closed in the default model.
- gpi_sig [endoplasmic reticulum] ⇌ gpi_sig [cytosol]. MAR09629, no gene assigned.

Subsystem: Transport reactions